AGORA2 Enterococcus faecalis ERV25: Purine catabolism
Organism: Enterococcus faecalis ERV25
23 reactions and 30 genes.

1. 5aizc decarboxylase, EC 4.1.1.21
   5-amino-1-(5-phospho-D-ribosyl)imidazole-4-carboxylate + H+ => 5-amino-1-(5-phospho-D-ribosyl)imidazole + CO2  (cytosol)
   Genes: (HMPREF1331_RS06390 and (HMPREF1331_RS06395 or HMPREF1331_RS08220)) or (HMPREF1331_RS06395 or HMPREF1331_RS08220) or HMPREF1331_RS06390 or WP_002355450.1
   MetaNetX MNXR81638

2. 5-Hydroxyisourate amidohydrolase
   5-Hydroxyisourate + H2O <=> 5-Hydroxy-2-oxo-4-ureido-2,5-dihydro-1H-imidazole-5-carboxylate + H+  (cytosol)
   Genes: WP_002357412.1 or HMPREF1331_RS06720

3. 2-oxo-4-hydroxy-4-carboxy-5-ureidoimidazoline decarboxylase, EC 4.1.1.97
   5-Hydroxy-2-oxo-4-ureido-2,5-dihydro-1H-imidazole-5-carboxylate + H+ => Allantoin + CO2  (cytosol)
   Genes: WP_002355939.1
   MetaNetX MNXR81788

4. allantoinase, EC 3.5.2.5
   Allantoin + H2O => allantoate + H+  (cytosol)
   Genes: HMPREF1331_RS16820
   MetaNetX MNXR81659

5. Adenosine Deaminase, EC 3.5.4.4
   Adenosine + H2O + H+ => Inosine + Ammonium  (cytosol)
   Genes: WP_002356163.1 or HMPREF1331_RS16280
   Rhea 24411; KEGG R01560; MetaNetX MNXR95432

6. Purine-Nucleoside Phosphorylase (Inosine), EC 2.4.2.1, 2.4.2.15
   Inosine + phosphate <=> Hypoxanthine + alpha-D-Ribose 1-phosphate  (cytosol)
   Genes: (HMPREF1331_RS16340 or HMPREF1331_RS16335) or (WP_002359338.1 or WP_002356180.1)
   Rhea 27649; KEGG R01863; MetaNetX MNXR103347

7. Purine-Nucleoside Phosphorylase (Deoxyinosine), EC 2.4.2.1, 2.4.2.4
   Deoxyinosine + phosphate <=> 2-Deoxy-D-ribose 1-phosphate + Hypoxanthine  (cytosol)
   Genes: (HMPREF1331_RS16335 or HMPREF1331_RS16340) or (WP_002356180.1 or WP_002359338.1)
   Rhea 27753; KEGG R02748; MetaNetX MNXR103348

8. Purine-Nucleoside Phosphorylase (Deoxyadenosine), EC 2.4.2.1
   2-deoxyadenosine + phosphate <=> 2-Deoxy-D-ribose 1-phosphate + Adenine  (cytosol)
   Genes: (HMPREF1331_RS16340 or HMPREF1331_RS16335) or (WP_002359338.1 or WP_002356180.1)
   Rhea 27745; KEGG R02557; MetaNetX MNXR103344

9. Purine-Nucleoside Phosphorylase (Deoxyguanosine), EC 2.4.2.1, 2.4.2.4
   Deoxyguanosine + phosphate <=> 2-Deoxy-D-ribose 1-phosphate + Guanine  (cytosol)
   Genes: (HMPREF1331_RS16340 or HMPREF1331_RS16335) or (WP_002359338.1 or WP_002356180.1)
   Rhea 27741; KEGG R01969; MetaNetX MNXR103346

10. Guanine Deaminase, EC 3.5.4.3
   Guanine + H2O + H+ => Ammonium + Xanthine  (cytosol)
   Genes: WP_002380594.1 or (HMPREF1331_RS16280 or WP_002356163.1)
   Rhea 14668; KEGG R01676; MetaNetX MNXR100464

11. Xanthine hydrolysis
   H2O + Xanthine <=> 5-Ureido-4-imidazole carboxylate + H+  (cytosol)
   Genes: HMPREF1331_RS16755 or HMPREF1331_RS09520

12. 5-Ureido-4-imidazole carboxylate hydrolase
   5-Ureido-4-imidazole carboxylate + H2O + 2 H+ <=> 4-Amino-5-imidazolecarboxylic acid + CO2 + Ammonium  (cytosol)
   Genes: WP_002383005.1 or HMPREF1331_RS14605

13. xanthine phosphoribosyltransferase, EC 2.4.2.22, 2.4.2.8
   5-Phospho-alpha-D-ribose 1-diphosphate + Xanthine => Diphosphate + Xanthosine 5-phosphate  (cytosol)
   Genes: (HMPREF1331_RS16700 or WP_002356260.1) or (HMPREF1331_RS08235 or WP_002356804.1)
   KEGG R02142; MetaNetX MNXR105243

14. Xanthine:NAD+ Oxidoreductase, EC 1.17.1.4
   H2O + NAD+ + Xanthine => H+ + NADH + Urate  (cytosol)
   Genes: HMPREF1331_RS12840 and HMPREF1331_RS12840 and unknown gene
   MetaNetX MNXR5348

15. Urate-3-ribonucleoside:orthophosphate D-ribosyltransferase
   phosphate + Urate-3-ribonucleoside <=> alpha-D-Ribose 1-phosphate + Urate  (cytosol)
   Genes: HMPREF1331_RS16290 or WP_010714988.1

16. Purine nucleoside:orthophosphate ribosyltransferase
   Nebularine + phosphate <=> Purine + alpha-D-Ribose 1-phosphate  (cytosol)
   Genes: WP_002359338.1 or WP_002356180.1

17. Purine-Nucleoside Phosphorylase (Guanosine), EC 2.4.2.1, 2.4.2.15
   Guanosine + phosphate <=> Guanine + alpha-D-Ribose 1-phosphate  (cytosol)
   Genes: (HMPREF1331_RS16340 or HMPREF1331_RS16335) or (WP_002359338.1 or WP_002356180.1)
   Rhea 13236; KEGG R02147; MetaNetX MNXR103345

18. adenosine hydrolase, EC 3.2.2.8
   Adenosine + H2O => Adenine + D-ribose  (cytosol)
   Genes: HMPREF1331_RS13250
   MetaNetX MNXR68287

19. N-Formiminoglycine hydroxylase
   N-Formimidoylglycine <=> 4-Imidazolone + H2O + H+  (cytosol)
   Genes: HMPREF1331_RS09520 or HMPREF1331_RS16755

20. 5-Nucleotidase (IMP), EC 3.1.3.5, 3.1.3.99
   H2O + IMP => Inosine + phosphate  (cytosol)
   Genes: WP_002415851.1 or HMPREF1331_RS13730
   Rhea 27721; KEGG R01126; MetaNetX MNXR102030

21. Ureidoglycine aminohydrolase, EC 3.5.3.26
   H2O + Ureidoglycine <=> Ammonium + (-)-Ureidoglycolate  (cytosol)
   Genes: HMPREF1331_RS14605 or WP_002383005.1
   MetaNetX MNXR84385

22. ureidoglycolate dehydrogenase, EC 1.1.1.154
   NAD+ + (-)-Ureidoglycolate => H+ + NADH + Oxalureate  (cytosol)
   Genes: WP_010773434.1 or WP_010773434.1
   MetaNetX MNXR5296

23. (S)-urdglyc[c]:nad[c]P+ oxidoreductase, EC 1.1.1.154
   NADP+ + (-)-Ureidoglycolate <=> H+ + NADPH + Oxalureate  (cytosol)
   Genes: WP_010773434.1 or WP_010773434.1
   MetaNetX MNXR6856

Genes: HMPREF1331_RS06390, HMPREF1331_RS06395, HMPREF1331_RS08220, WP_002355450.1, WP_002357412.1, HMPREF1331_RS06720, WP_002356163.1, HMPREF1331_RS16280, HMPREF1331_RS13250, HMPREF1331_RS16820, WP_002355939.1, HMPREF1331_RS09520, HMPREF1331_RS16755, WP_002380594.1, WP_002415851.1, HMPREF1331_RS13730, WP_002359338.1, WP_002356180.1, HMPREF1331_RS16340, HMPREF1331_RS16335, WP_002383005.1, HMPREF1331_RS14605, WP_010773434.1, HMPREF1331_RS16290, WP_010714988.1, HMPREF1331_RS16700, WP_002356260.1, HMPREF1331_RS08235, WP_002356804.1, HMPREF1331_RS12840